Streptomycin biosynthesis in Leptospira interrogans serovar Linhai str. 56609
Subsystem of 1395589.3 (emmamglass/PATHGENN), a genome-scale metabolic model of Leptospira interrogans serovar Linhai str. 56609. It holds 6 reactions and 11 genes.
The model file names no subsystems; reactions are grouped by the subsystem or pathway that their identifiers have in BiGG, VMH, KEGG or MetaCyc, so a group may be only a fragment of its pathway.
Gene identifiers with a prefix, such as xyl:ET495_09035, appear to be sequence matches in KEGG and can belong to other species.

1. Dttp:Alpha-D-Glucose-1-Phosphate Thymidylyltransferase (rxn33715_c), EC 2.7.7.24
   TTP + Glucose-1-phosphate <=> PPi + dTDPglucose  (cytosol)
   Genes: xyl:ET495_09035 or lil:LA_1662 or lil:LA_3802

2. Dtdp-Glucose 4,6-Dehydratase (rxn33182_c), EC 4.2.1.46
   dTDPglucose => dTDP-4-oxo-6-deoxy-D-glucose + H2O  (cytosol)
   Genes: lis:LIL_12258

3. dTDP-4-dehydro-6-deoxy-D-glucose 3,5-epimerase (rxn02000_c), EC 5.1.3.13
   dTDP-4-oxo-6-deoxy-D-glucose <=> dTDP-4-oxo-L-rhamnose  (cytosol)
   Genes: lil:LA_1659

4. Dtdp-4-Dehydrorhamnose Reductase (rxn32259_c), EC 1.1.1.133
   dTDP-4-oxo-L-rhamnose + NADPH + H+ <=> dTDP-rhamnose + NADP  (cytosol)
   Genes: lis:LIL_12304 or lis:LIL_12259

5. Myo-Inositol-1(Or 4)-Monophosphatase (rxn28001_c), EC 3.1.3.25
   Inositol 3-phosphate + H2O => Phosphate + L-Inositol  (cytosol)
   Genes: lil:LA_0033 or lis:LIL_11746 or lil:LA_0229

6. Hexokinase (rxn34232_c), EC 2.7.1.1, 2.7.1.2
   ATP + D-Glucose <=> ADP + H+ + D-glucose-6-phosphate  (cytosol)
   Genes: lis:LIL_11307

Genes: xyl:ET495_09035, lil:LA_1662, lil:LA_3802, lis:LIL_12304, lis:LIL_12259, lis:LIL_12258, lil:LA_0033, lis:LIL_11746, lil:LA_0229, lil:LA_1659, lis:LIL_11307